Cardiolipin Biosynthesis CL(15:0/a-15:0/i-18:0/i-19:0) (SMP0222574)

Organism: Homo sapiens
Category: Metabolite Pathway / Metabolic

Summary:
Cardiolipin (CL) is an important component of the inner mitochondrial membrane where it constitutes about 20% of the total lipid composition. It is essential for the optimal function of numerous enzymes that are involved in mitochondrial energy metabolism (Wikipedia). Cardiolipin biosynthesis occurs mainly in the mitochondria, but there also exists an alternative synthesis route for CDP-diacylglycerol that takes place in the endoplasmic reticulum. This second route may supplement this pathway. All membrane-localized enzymes are coloured dark green in the image. First, dihydroxyacetone phosphate (or glycerone phosphate) from glycolysis is used by the cytosolic enzyme glycerol-3-phosphate dehydrogenase [NAD(+)] to synthesize sn-glycerol 3-phosphate. Second, the mitochondrial outer membrane enzyme glycerol-3-phosphate acyltransferase esterifies an acyl-group to the sn-1 position of sn-glycerol 3-phosphate to form 1-acyl-sn-glycerol 3-phosphate (lysophosphatidic acid or LPA). Third, the enzyme 1-acyl-sn-glycerol-3-phosphate acyltransferase converts LPA into phosphatidic acid (PA or 1,2-diacyl-sn-glycerol 3-phosphate) by esterifying an acyl-group to the sn-2 position of the glycerol backbone. PA is then transferred to the inner mitochondrial membrane to continue cardiolipin synthesis. Fourth, magnesium-dependent phosphatidate cytidylyltransferase catalyzes the conversion of PA into CDP-diacylglycerol. Fifth, CDP-diacylglycerol--glycerol-3-phosphate 3-phosphatidyltransferase synthesizes phosphatidylglycerophosphate (PGP). Sixth, phosphatidylglycerophosphatase and protein-tyrosine phosphatase dephosphorylates PGP to form phosphatidylglycerol (PG). Last, cardiolipin synthase catalyzes the synthesis of cardiolipin by transferring a phosphatidyl group from a second CDP-diacylglycerol to PG. It requires a divalent metal cation cofactor.

Reactions among these elements:
1. Dihydroxyacetone phosphate + NADH => Glycerol 3-phosphate + NAD; catalyst: Glycerol-3-phosphate dehydrogenase [NAD(+)], cytoplasmic (GPD1)
2. CDP-DG(15:0/15:0) + Glycerol 3-phosphate => PGP(15:0/15:0) + Cytidine monophosphate; catalyst: CDP-diacylglycerol--glycerol-3-phosphate 3-phosphatidyltransferase, mitochondrial

Proteins:
Glycerol-3-phosphate dehydrogenase [NAD(+)], cytoplasmic (GPD1, P21695); 1-Acyl-sn-glycerol-3-phosphate acyltransferase epsilon (AGPAT5, Q9NUQ2); Phosphatidate cytidylyltransferase 2 (CDS2, O95674); CDP-diacylglycerol--glycerol-3-phosphate 3-phosphatidyltransferase, mitochondrial (PGS1, Q32NB8); Phosphatidylglycerophosphatase and protein-tyrosine phosphatase 1 (PTPMT1, Q8WUK0); Cardiolipin synthase (CRLS1, Q9UJA2); Glycerol-3-phosphate acyltransferase

Genes in the diagram:
GPAM

Metabolites:
CDP-DG(15:0/15:0); Coenzyme A; Cytidine monophosphate; Cytidine triphosphate; Dihydroxyacetone phosphate; Glycerol 3-phosphate; Hydrogen Ion; LysoPA(15:0/0:0); NAD; NADH; Oleoyl-CoA; PA(15:0/15:0); PG(16:0/16:0); PGP(15:0/15:0); Phosphate; Pyrophosphate; Tetradecanoyl-CoA ; Water

References:
PMID 16678169, PMID 21173190, PMID 22409430, PMID 18238778, PMID 24549054, PMID 7772607, PMID 14702039, PMID 17974005